AGORA2 Salmonella enterica subsp enterica serovar Newport str CVM 21539: Vitamin B2 metabolism
Organism: Salmonella enterica subsp enterica serovar Newport str CVM 21539
15 reactions and 17 genes.

- D-ribulose 5-phosphate(2-) -> 3,4-dihydroxy-2-butanone 4-phosphate + Formate + H+ in the cytosol. 3,4-Dihydroxy-2-butanone-4-phosphate synthase (EC 4.1.99.12), encoded by 789644.3.2572_6.peg.
- 4-(1-D-Ribitylamino)-5-aminouracil + 3,4-dihydroxy-2-butanone 4-phosphate -> 6,7-Dimethyl-8-(1-D-ribityl)lumazine + 2 H2O + phosphate in the cytosol. riboflavin synthase (EC 2.5.1.9), encoded by 789644.3.3174_8.peg.
- 2 6,7-Dimethyl-8-(1-D-ribityl)lumazine -> 4-(1-D-Ribitylamino)-5-aminouracil + Riboflavin in the cytosol. riboflavin synthase (EC 2.5.1.9), encoded by 789644.3.758_10.peg.
- CTP + Riboflavin <-> CDP + FMN + H+ in the cytosol. CTP:riboflavin 5-phosphotransferase, encoded by WP_000706454.1.
- FMN + H2O -> phosphate + Riboflavin in the cytosol. Acid Phosphatase (FMN) (EC 3.1.3.2), encoded by WP_000985583.1 or WP_000217910.1.
- ATP + Riboflavin -> ADP + FMN + H+ in the cytosol. Riboflavin Kinase (EC 2.7.1.26), encoded by 789644.3.1713_19_17.peg.
- ATP + FMN + H+ -> FAD + Diphosphate in the cytosol. FMN Adenylyltransferase (EC 2.7.7.2), encoded by 789644.3.1713_19_17.peg.
- 2,5-Diamino-6-(ribosylamino)-4-(3H)-pyrimidinone 5-phosphate + H2O + H+ -> 5-Amino-6-(5-phosphoribosylamino)uracil + Ammonium in the cytosol. diaminohydroxyphosphoribosylaminopryrimidine deaminase (25drapp) (EC 3.5.4.26), encoded by 789644.3.3175_2_5.peg.
- 5-Amino-6-(5-phosphoribosylamino)uracil + H+ + NADPH -> 5-Amino-6-(5-phosphoribitylamino)uracil + NADP+ in the cytosol. 5-amino-6-(5-phosphoribosylamino)uracil reductase (EC 1.1.1.193), encoded by 789644.3.3175_2_5.peg.
- 5-Amino-6-(5-phosphoribitylamino)uracil + H2O -> 4-(1-D-Ribitylamino)-5-aminouracil + phosphate in the cytosol. pyrimidine phosphatase (EC 3.1.3.-), no gene assigned.
- 4 Fe2+ + 4 H+ + O2 -> 4 Fe3+ + 2 H2O in the cytosol. Ferroxidase (EC 1.16.3.1), encoded by SEEN539_RS26805.
- GTP + 3 H2O -> 2,5-Diamino-6-hydroxy-4-(5-phosphoribosylamino)-pyrimidine + Formate + 2 H+ + Diphosphate in the cytosol. GTP cyclohydrolase II (EC 3.5.4.25), encoded by 789644.3.4109.peg.
- 2,5-Diamino-6-hydroxy-4-(5-phosphoribosylamino)-pyrimidine + H2O + H+ -> 5-Amino-6-(5-phosphoribosylamino)uracil + Ammonium in the cytosol. diaminohydroxyphosphoribosylaminopyrimidine deaminase (EC 3.5.4.26), encoded by SEEN539_RS38775 and SEEN539_RS38775.
- ATP + GTP -> AMP + Guanosine 3-diphosphate 5-triphosphate + H+ in the cytosol. GTP diphosphokinase (EC 2.7.6.5), encoded by SEEN539_RS37140 or SEEN539_RS30475.
- H2O + NMN -> phosphate + N-Ribosylnicotinamide in the cytosol. 5-Nucleotidase (dTMP) (EC 3.1.3.35, 3.1.3.5, 3.1.3.89), encoded by (SEEN539_RS31900 or SEEN539_RS24605 or SEEN539_RS38390) or SEEN539_RS34190.

Genes: WP_000985583.1, WP_000217910.1, 789644.3.3175_2_5.peg, 789644.3.2572_6.peg, SEEN539_RS38775, SEEN539_RS26805, 789644.3.1713_19_17.peg, 789644.3.4109.peg, SEEN539_RS37140, SEEN539_RS30475, SEEN539_RS31900, SEEN539_RS24605, SEEN539_RS38390, SEEN539_RS34190, WP_000706454.1, 789644.3.3174_8.peg, 789644.3.758_10.peg